# De Novo Triacylglycerol Biosynthesis TG(16:1(9Z)/18:0/20:3(5Z,8Z,11Z)) (SMP0089520, PW090540)

Organism: Rattus norvegicus
Category: Metabolic

## Summary
A triglyceride (TG, triacylglycerol, TAG, or triacylglyceride) is an ester derived from glycerol and three fatty acids. Triglycerides are the main constituents of body fat in humans and other animals, as well as vegetable fat. They are also present in the blood to enable the bidirectional transference of adipose fat and blood glucose from the liver, and are a major component of human skin oils (Wikipedia). De novo biosynthesis of triglycerides is also known as the phosphatidic acid pathway, and it is mainly associated with the liver and adipose tissue. All membrane-localized enzymes are coloured dark green in the image. First, dihydroxyacetone phosphate (or glycerone phosphate) from glycolysis is used by the cytosolic enzyme glycerol-3-phosphate dehydrogenase [NAD(+)] to synthesize sn-glycerol 3-phosphate. Second, the mitochondrial outer membrane enzyme glycerol-3-phosphate acyltransferase esterifies an acyl-group to the sn-1 position of sn-glycerol 3-phosphate to form 1-acyl-sn-glycerol 3-phosphate (lysophosphatidic acid or LPA). The next three steps are localized to the endoplasmic reticulum membrane. The enzyme 1-acyl-sn-glycerol-3-phosphate acyltransferase converts LPA into phosphatidic acid (1,2-diacyl-sn-glycerol 3-phosphate) by esterifying an acyl-group to the sn-2 position of the glycerol backbone. Next, magnesium-dependent phosphatidate phosphatase catalyzes the conversion of phosphatidic acid into diacylglycerol. Last, the enzyme diacylglycerol O-acyltransferase synthesizes triacylglycerol from diacylglycerol and a fatty acyl-CoA.

## Proteins
Glycerol-3-phosphate dehydrogenase [NAD(+)] (Gpd1l, D3ZAP9); Glycerol-3-phosphate acyltransferase 2, mitochondrial (Gpat2, D3ZI76); 1-acylglycerol-3-phosphate O-acyltransferase 1; Lipin 2; Diacylglycerol O-acyltransferase 1 (Dgat1, Q9ERM3)

## Metabolites
Coenzyme A; DG(16:1(9Z)/18:0/0:0); Dihydroxyacetone phosphate; Glycerol 3-phosphate; Hydrogen Ion; LPA(16:1(9Z)/0:0); Meadoyl-CoA; NAD; NADH; PA(16:1(9Z)/18:0); Palmitoleyl-CoA; Phosphate; Stearoyl-CoA; TG(16:1(9Z)/18:0/20:3(5Z,8Z,11Z)); Water

## Reactions
1. NADH + Dihydroxyacetone phosphate + Hydrogen Ion => NAD + Glycerol 3-phosphate; catalysed by Glycerol-3-phosphate dehydrogenase [NAD(+)], cytoplasmic (Gpd1l)
2. Palmitoleyl-CoA + Glycerol 3-phosphate => Coenzyme A + LPA(16:1(9Z)/0:0); catalysed by Glycerol-3-phosphate acyltransferase 2, mitochondrial (Gpat2)
3. Transport: LPA(16:1(9Z)/0:0) [Mitochondrial Outer Membrane] => LPA(16:1(9Z)/0:0) [Endoplasmic Reticulum Membrane]
4. Stearoyl-CoA + LPA(16:1(9Z)/0:0) => Coenzyme A + PA(16:1(9Z)/18:0); catalysed by 1-acylglycerol-3-phosphate O-acyltransferase 1
5. PA(16:1(9Z)/18:0) + Water => Phosphate + DG(16:1(9Z)/18:0/0:0); catalysed by Lipin 2
6. Meadoyl-CoA + DG(16:1(9Z)/18:0/0:0) => Coenzyme A + TG(16:1(9Z)/18:0/20:3(5Z,8Z,11Z)); catalysed by Diacylglycerol O-acyltransferase (Dgat1)

## Linked pathways
Glycolysis via Dihydroxyacetone phosphate